Shewanella_baltica_S30_bc25_testmultiplegenomes (TheMEMOLab/SalmonMicrobialGenomeAtlas_SMGA): Ubiquinone and other terpenoid-quinone biosynthesis
Organism: Shewanella baltica
22 reactions and 15 genes.

1. oxidoreductase (2OMMBOX)
   2-Octaprenyl-3-methyl-6-methoxy-1,4-benzoquinone + Nicotinamide adenine dinucleotide phosphate - reduced + O2 -> Water + Nicotinamide adenine dinucleotide phosphate + 2-Octaprenyl-3-methyl-5-hydroxy-6-methoxy-1,4-benzoquinone  (cytosol)
   Genes: Shewanella_baltica_S30_bc25__testmultiplegenomes.RAST.CDS.1070

2. 3-demethylubiquinone-9 3-o-methyltransferase (DMQMT2)
   S-Adenosyl-L-methionine + 2-Octaprenyl-3-methyl-5-hydroxy-6-methoxy-1,4-benzoquinone <-> S-Adenosyl-L-homocysteine + Ubiquinone-8  (cytosol)
   Genes: Shewanella_baltica_S30_bc25__testmultiplegenomes.RAST.CDS.2324 or Shewanella_baltica_S30_bc25__testmultiplegenomes.RAST.CDS.2324

3. Chorismate pyruvate lyase (CHRPL), EC 4.1.3.40
   chorismate -> 4-hydroxybenzoate + Pyruvate  (cytosol)
   Genes: Shewanella_baltica_S30_bc25__testmultiplegenomes.RAST.CDS.136

4. Hydroxybenzoate octaprenyltransferase (HBZOPT), EC 2.5.1.39
   4-hydroxybenzoate + all-trans-Octaprenyl diphosphate -> 3-Octaprenyl-4-hydroxybenzoate + Diphosphate  (cytosol)
   Genes: Shewanella_baltica_S30_bc25__testmultiplegenomes.RAST.CDS.477

5. Octaprenyl-hydroxybenzoate decarboxylase (OPHBDC), EC 4.1.1.98
   3-Octaprenyl-4-hydroxybenzoate + proton -> 2-Octaprenylphenol + Carbon dioxide  (cytosol)
   Genes: Shewanella_baltica_S30_bc25__testmultiplegenomes.RAST.CDS.494

6. R04987 (NOPHMO)
   2-Octaprenylphenol + proton + Nicotinamide adenine dinucleotide phosphate - reduced + O2 -> 2-Octaprenyl-6-hydroxyphenol + Water + Nicotinamide adenine dinucleotide phosphate  (cytosol)
   Genes: Shewanella_baltica_S30_bc25__testmultiplegenomes.RAST.CDS.688

7. 2-octaprenyl-6-hydroxyphenol methylase (OHPHM), EC 2.1.1.222
   2-Octaprenyl-6-hydroxyphenol + S-Adenosyl-L-methionine -> 2-Octaprenyl-6-methoxyphenol + S-Adenosyl-L-homocysteine + proton  (cytosol)
   Genes: Shewanella_baltica_S30_bc25__testmultiplegenomes.RAST.CDS.2324 or Shewanella_baltica_S30_bc25__testmultiplegenomes.RAST.CDS.2324

8. 2-octaprenyl-6-methoxyphenol hydroxylase (anaerobic) (OMPHHX3)
   2-Octaprenyl-6-methoxyphenol + 2 ATP + 3 Water + Nicotinamide adenine dinucleotide -> 2-Octaprenyl-6-methoxy-1,4-benzoquinol + 2 ADP + 3 proton + Nicotinamide adenine dinucleotide - reduced + 2 hydrogenphosphate  (cytosol)

9. 2-Octaprenyl-6-methoxy-benzoquinol methylase (OMBZLM), EC 2.1.1.201
   2-Octaprenyl-6-methoxy-1,4-benzoquinol + S-Adenosyl-L-methionine -> 2-Octaprenyl-3-methyl-6-methoxy- 1,4-benzoquinol + S-Adenosyl-L-homocysteine + proton  (cytosol)
   Genes: Shewanella_baltica_S30_bc25__testmultiplegenomes.RAST.CDS.4152

10. 2-Octaprenyl-3-methyl-6-methoxy-1,4-benzoquinol hydroxylase (anaerobic) (OMMBLHX3)
   2-Octaprenyl-3-methyl-6-methoxy- 1,4-benzoquinol + 2 ATP + 3 Water + Nicotinamide adenine dinucleotide -> 2-Octaprenyl-3-methyl-5-hydroxy-6-methoxy-1,4-benzoquinol + 2 ADP + 3 proton + Nicotinamide adenine dinucleotide - reduced + 2 hydrogenphosphate  (cytosol)

11. 3-Dimethylubiquinonol 3-methyltransferase (DMQMT), EC 2.1.1.64
   2-Octaprenyl-3-methyl-5-hydroxy-6-methoxy-1,4-benzoquinol + S-Adenosyl-L-methionine -> S-Adenosyl-L-homocysteine + proton + Ubiquinol-8  (cytosol)
   Genes: Shewanella_baltica_S30_bc25__testmultiplegenomes.RAST.CDS.2324

12. rxn03396 (R04989)
   2-Octaprenyl-6-methoxyphenol + Nicotinamide adenine dinucleotide phosphate - reduced + O2 -> 2-Octaprenyl-6-methoxy-1,4-benzoquinone + Water + proton + Nicotinamide adenine dinucleotide phosphate  (cytosol)
   Genes: Shewanella_baltica_S30_bc25__testmultiplegenomes.RAST.CDS.687

13. 2-Octaprenylphenol hydroxylase (anaerobic) (OPHHX3)
   2-Octaprenylphenol + 2 ATP + 3 Water + Nicotinamide adenine dinucleotide -> 2-Octaprenyl-6-hydroxyphenol + 2 ADP + 3 proton + Nicotinamide adenine dinucleotide - reduced + 2 hydrogenphosphate  (cytosol)

14. isochorismate synthase (ICHORS), EC 5.4.4.2
   chorismate <-> Isochorismate  (cytosol)
   Genes: Shewanella_baltica_S30_bc25__testmultiplegenomes.RAST.CDS.4565

15. 2-succinyl-5-enolpyruvyl-6-hydroxy-3-cyclohexene-1-carboxylic-acid synthase (SEPHCHS)
   2-Oxoglutarate + proton + Isochorismate -> 2-Succinyl-5-enolpyruvyl-6-hydroxy-3-cyclohexene-1-carboxylate + Carbon dioxide  (cytosol)
   Genes: Shewanella_baltica_S30_bc25__testmultiplegenomes.RAST.CDS.4426

16. 2-succinyl-6-hydroxy-2,4-cyclohexadiene-1-carboxylate synthase (SHCHCS3), EC 4.2.99.20
   2-Succinyl-5-enolpyruvyl-6-hydroxy-3-cyclohexene-1-carboxylate -> 2-Succinyl-6-hydroxy-2,4-cyclohexadiene-1-carboxylate + Pyruvate  (cytosol)
   Genes: Shewanella_baltica_S30_bc25__testmultiplegenomes.RAST.CDS.4427

17. O-succinylbenzoate-CoA synthase (SUCBZS), EC 4.2.1.113
   2-Succinyl-6-hydroxy-2,4-cyclohexadiene-1-carboxylate -> Water + o-Succinylbenzoate  (cytosol)
   Genes: Shewanella_baltica_S30_bc25__testmultiplegenomes.RAST.CDS.4428

18. o-succinylbenzoate-CoA ligase (SUCBZL), EC 6.2.1.26
   ATP + Coenzyme A + o-Succinylbenzoate -> AMP + Diphosphate + O-Succinylbenzoyl-CoA  (cytosol)
   Genes: Shewanella_baltica_S30_bc25__testmultiplegenomes.RAST.CDS.4429

19. 1,4-dihydroxy-2-naphthoyl-CoA synthase (DHNAS)
   proton + O-Succinylbenzoyl-CoA -> 1,4-Dihydroxy-2-naphthoyl-CoA + Water  (cytosol)
   Genes: Shewanella_baltica_S30_bc25__testmultiplegenomes.RAST.CDS.4616

20. naphthoate synthase (NPHS), EC 4.1.3.36
   O-Succinylbenzoyl-CoA -> Coenzyme A + 1,4-Dihydroxy-2-naphthoate  (cytosol)
   Genes: Shewanella_baltica_S30_bc25__testmultiplegenomes.RAST.CDS.4616

21. 1,4-dihydroxy-2-naphthoate octaprenyltransferase (DHNAOT4), EC 2.5.1.74
   1,4-Dihydroxy-2-naphthoate + proton + all-trans-Octaprenyl diphosphate -> 2-Demethylmenaquinol 8 + Carbon dioxide + Diphosphate  (cytosol)
   Genes: Shewanella_baltica_S30_bc25__testmultiplegenomes.RAST.CDS.1529

22. S-adenosylmethione:2-demthylmenaquinole methyltransferase (menaquinone 8) (AMMQLT8), EC 2.1.1.163
   2-Demethylmenaquinol 8 + S-Adenosyl-L-methionine -> S-Adenosyl-L-homocysteine + proton + Menaquinol 8  (cytosol)
   Genes: Shewanella_baltica_S30_bc25__testmultiplegenomes.RAST.CDS.4152